Glycolysis / Gluconeogenesis in Campylobacter ureolyticus RIGS 9880
Subsystem of EMBL GEMs Campylobacter ureolyticus RIGS 9880, a genome-scale metabolic model of Campylobacter ureolyticus RIGS 9880. It holds 11 reactions and 10 genes.
The model file names no subsystems; reactions are grouped by the subsystem or pathway that their identifiers have in BiGG, VMH, KEGG or MetaCyc, so a group may be only a fragment of its pathway.

reaction | equation | compartment | EC | gene rule | PMID
ENO: Enolase | D-Glycerate 2-phosphate ⇌ H2O + Phosphoenolpyruvate | cytosol | 4.2.1.11 | WP_050335935.1 | -
PYK: Pyruvate kinase | ADP + H+ + Phosphoenolpyruvate → ATP + Pyruvate | cytosol | 2.7.1.40 | WP_050333737.1 | -
FBA: Fructose-bisphosphate aldolase | D-Fructose 1,6-bisphosphate ⇌ Dihydroxyacetone phosphate + Glyceraldehyde 3-phosphate | cytosol | 4.1.2.13 | WP_050335303.1 | -
TPI: Triose-phosphate isomerase | Dihydroxyacetone phosphate ⇌ Glyceraldehyde 3-phosphate | cytosol | 5.3.1.1 | WP_050335597.1 | -
F6PA: Fructose 6-phosphate aldolase | D-Fructose 6-phosphate ⇌ Dihydroxyacetone + Glyceraldehyde 3-phosphate | cytosol | 4.1.2 | - | -
GAPD: Glyceraldehyde-3-phosphate dehydrogenase | Glyceraldehyde 3-phosphate + NAD+ + Phosphate ⇌ 3-Phospho-D-glyceroyl phosphate + H+ + NADH | cytosol | 1.2.1.59 | WP_050335600.1 | -
GAPDi_nadp: Glyceraldehyde-3-phosphate dehydrogenase (NAD(P)+) (phosphorylating) | 3-Phospho-D-glyceroyl phosphate + H+ + NADPH → Glyceraldehyde 3-phosphate + NADP+ + Phosphate | cytosol | 1.2.1.59 | WP_050335600.1 | -
PGK: Phosphoglycerate kinase | 3-Phospho-D-glycerate + ATP ⇌ 3-Phospho-D-glyceroyl phosphate + ADP | cytosol | 2.7.2.3 | WP_050335598.1 | -
FBP: Fructose-bisphosphatase | D-Fructose 1,6-bisphosphate + H2O → D-Fructose 6-phosphate + Phosphate | cytosol | 3.1.3.11 | WP_050334433.1 | -
PGI: Glucose-6-phosphate isomerase | D-Glucose 6-phosphate ⇌ D-Fructose 6-phosphate | cytosol | 5.3.1.9 | WP_050335984.1 | -
PGM: Phosphoglycerate mutase | D-Glycerate 2-phosphate ⇌ 3-Phospho-D-glycerate | cytosol | 5.4.2.12 | WP_050335603.1 or WP_050335829.1 | -

Genes: WP_050335935.1, WP_050335303.1, WP_050334433.1, WP_050335600.1, WP_050335984.1, WP_050335598.1, WP_050335603.1, WP_050335829.1, WP_050333737.1, WP_050335597.1